modelGb1_bin20 (Angione-Lab/XTREAM-WP2-metabolic-modelling): Alanine and Aspartate Metabolism
Organism: an organism or community that the file does not name
4 reactions and 3 genes.
The model file names no subsystems; reactions are grouped by the subsystem or pathway that their identifiers have in BiGG, VMH, KEGG or MetaCyc, so a group may be only a fragment of its pathway.

1. Alanine racemase, EC 5.1.1.1
   L-Alanine ⇌ D-Alanine  (cytosol)
   Genes: NODE_24208_length_3768_cov_30_040937
   Rhea 20249, 20250; KEGG R00401; MetaNetX MNXR95693

2. L-alanine transaminase, EC 2.6.1.2
   2-Oxoglutarate + L-Alanine ⇌ L-Glutamate + Pyruvate  (cytosol)
   Genes: NODE_564_length_25222_cov_26_938133
   Rhea 19453, 19454; KEGG R00258; MetaNetX MNXR95698

3. E L-alanine-alpha-keto acid aminotransferase, EC 2.6.1.12
   L-Alanine + Oxaloacetate ⇌ L-Aspartate + Pyruvate  (cytosol)
   KEGG R00400; MetaNetX MNXR96100

4. L-aspartate oxidase, EC 1.4.3.16, 1.4.3.2
   L-Aspartate + H2O + O2 → Hydrogen peroxide + Ammonium + Oxaloacetate  (cytosol)
   Genes: NODE_5698_length_8426_cov_29_171067
   Rhea 19025, 19026; KEGG R00357; MetaNetX MNXR96088